Pathway: Degradation of aromatic compounds - Commensalibacter melissae AMU001
KEGG pathway coq01220
Organism: Commensalibacter melissae AMU001 (Prokaryotes > Bacteria > Alphaproteobacteria > Commensalibacter)
The steps and any description are KEGG's general ones. This genome's genes are matched to them by orthology.
Class: Pathway map

Reactions:
* 4-Hydroxyphenylacetate => 3,4-Dihydroxyphenylacetate. 4-Hydroxyphenylacetate + Oxygen + NADH + H+ <=> 3,4-Dihydroxyphenylacetate + NAD+ + H2O (R02698, EC 1.14.14.9). Catalysed by flavin reductase (NADH): hpaC (D9V35_02155).
* 1-Hydroxymethylnaphthalene => 1-Naphthaldehyde. 1-Hydroxymethylnaphthalene + NAD+ <=> 1-Naphthaldehyde + NADH + H+ (R06917, EC 1.1.1.1). Catalysed by S-(hydroxymethyl)glutathione dehydrogenase / alcohol dehydrogenase: D9V35_00370; alcohol dehydrogenase: D9V35_07435.
* (2-Naphthyl)methanol => 2-Naphthaldehyde. (2-Naphthyl)methanol + NAD+ <=> 2-Naphthaldehyde + NADH + H+ (R06927, EC 1.1.1.1). Catalysed by S-(hydroxymethyl)glutathione dehydrogenase / alcohol dehydrogenase: D9V35_00370; alcohol dehydrogenase: D9V35_07435.
